One subsystem of iDK1463 (sys-bio/antimony), a genome-scale metabolic model of an organism or community that the file does not name: 291 reactions and 9 genes (part 2 of 2).
The model file names no subsystems; reactions are grouped by the subsystem or pathway that their identifiers have in BiGG, VMH, KEGG or MetaCyc, so a group may be only a fragment of its pathway.

146. Arsenite transport via diffusion (extracellular to periplasm)
   Arsenite [extracellular space] ⇌ Arsenite [periplasm]
   Genes: phoE [ECOLIN_RS01820] or ompF [ECOLIN_RS04920] or ompN [ECOLIN_RS08090] or ompC [ECOLIN_RS12935]

147. Agmatine transport via diffusion (extracellular to periplasm)
   Agmatine [extracellular space] ⇌ Agmatine [periplasm]
   Genes: phoE [ECOLIN_RS01820] or ompF [ECOLIN_RS04920] or ompN [ECOLIN_RS08090] or ompC [ECOLIN_RS12935]

148. L-alanine transport via diffusion (extracellular to periplasm)
   L-Alanine [extracellular space] ⇌ L-Alanine [periplasm]
   Genes: phoE [ECOLIN_RS01820] or ompN [ECOLIN_RS08090] or ompC [ECOLIN_RS12935] or ompF [ECOLIN_RS04920]

149. Beta-alanine transport via diffusion (extracellular to periplasm)
   Beta-Alanine [extracellular space] ⇌ Beta-Alanine [periplasm]
   Genes: phoE [ECOLIN_RS01820] or ompF [ECOLIN_RS04920] or ompN [ECOLIN_RS08090] or ompC [ECOLIN_RS12935]

150. D-Alanine transport via diffusion (extracellular to periplasm)
   D-Alanine [extracellular space] ⇌ D-Alanine [periplasm]
   Genes: phoE [ECOLIN_RS01820] or ompF [ECOLIN_RS04920] or ompN [ECOLIN_RS08090] or ompC [ECOLIN_RS12935]

151. 2-O-alpha-mannosyl-D-glycerate transport via diffusion (extracellular to periplasm)
   2(alpha-D-Mannosyl)-D-glycerate [extracellular space] ⇌ 2(alpha-D-Mannosyl)-D-glycerate [periplasm]
   Genes: phoE [ECOLIN_RS01820] or ompF [ECOLIN_RS04920] or ompN [ECOLIN_RS08090] or ompC [ECOLIN_RS12935]

152. AMP transport via diffusion (extracellular to periplasm)
   AMP [extracellular space] ⇌ AMP [periplasm]
   Genes: ompC [ECOLIN_RS12935] or phoE [ECOLIN_RS01820] or ompF [ECOLIN_RS04920] or ompN [ECOLIN_RS08090]

153. D-fructuronate transport via diffusion (extracellular)
   D-Fructuronate [extracellular space] ⇌ D-Fructuronate [periplasm]
   Genes: phoE [ECOLIN_RS01820] or ompF [ECOLIN_RS04920] or ompN [ECOLIN_RS08090] or ompC [ECOLIN_RS12935]

154. L-arabinose transport via diffusion (extracellular to periplasm)
   L-Arabinose [extracellular space] ⇌ L-Arabinose [periplasm]
   Genes: phoE [ECOLIN_RS01820] or ompF [ECOLIN_RS04920] or ompN [ECOLIN_RS08090] or ompC [ECOLIN_RS12935]

155. L-arginine transport via diffusion (extracellular to periplasm)
   L-Arginine [extracellular space] ⇌ L-Arginine [periplasm]
   Genes: phoE [ECOLIN_RS01820] or ompF [ECOLIN_RS04920] or ompN [ECOLIN_RS08090] or ompC [ECOLIN_RS12935]

156. L-ascorbate transport via diffusion (extracellular to periplasm)
   L-Ascorbate [extracellular space] ⇌ L-Ascorbate [periplasm]
   Genes: phoE [ECOLIN_RS01820] or ompF [ECOLIN_RS04920] or ompN [ECOLIN_RS08090] or ompC [ECOLIN_RS12935]

157. D-glycerate transport via diffusion (extracellular to periplasm)
   (R)-Glycerate [extracellular space] ⇌ (R)-Glycerate [periplasm]
   Genes: phoE [ECOLIN_RS01820] or ompF [ECOLIN_RS04920] or ompN [ECOLIN_RS08090] or ompC [ECOLIN_RS12935]

158. Butyrate transport via diffusion (extracellular to periplasm)
   Butyrate (n-C4:0) [extracellular space] ⇌ Butyrate (n-C4:0) [periplasm]
   Genes: phoE [ECOLIN_RS01820] or ompF [ECOLIN_RS04920] or ompN [ECOLIN_RS08090] or ompC [ECOLIN_RS12935]

159. Choline transport via diffusion (extracellular to periplasm)
   Choline [extracellular space] ⇌ Choline [periplasm]
   Genes: phoE [ECOLIN_RS01820] or ompF [ECOLIN_RS04920] or ompN [ECOLIN_RS08090] or ompC [ECOLIN_RS12935]

160. S-methyl-L-methionine transport via diffusion (extracellular to periplasm)
   S-Methyl-L-methionine [extracellular space] ⇌ S-Methyl-L-methionine [periplasm]
   Genes: phoE [ECOLIN_RS01820] or ompF [ECOLIN_RS04920] or ompN [ECOLIN_RS08090] or ompC [ECOLIN_RS12935]

161. Iron (III) transport via diffusion (extracellular to periplasm)
   Iron (Fe3+) [extracellular space] ⇌ Iron (Fe3+) [periplasm]
   Genes: phoE [ECOLIN_RS01820] or ompF [ECOLIN_RS04920] or ompN [ECOLIN_RS08090] or ompC [ECOLIN_RS12935]

162. Magnesium (Mg+2) transport via diffusion (extracellular to periplasm)
   Magnesium [extracellular space] ⇌ Magnesium [periplasm]
   Genes: phoE [ECOLIN_RS01820] or ompF [ECOLIN_RS04920] or ompN [ECOLIN_RS08090] or ompC [ECOLIN_RS12935]

163. Zinc (Zn+2) transport via diffusion (extracellular to periplasm)
   Zinc [extracellular space] ⇌ Zinc [periplasm]
   Genes: phoE [ECOLIN_RS01820] or ompF [ECOLIN_RS04920] or ompN [ECOLIN_RS08090] or ompC [ECOLIN_RS12935]

164. Cadmium (Cd+2) transport via diffusion (extracellular to periplasm)
   Cadmium [extracellular space] ⇌ Cadmium [periplasm]
   Genes: phoE [ECOLIN_RS01820] or ompF [ECOLIN_RS04920] or ompN [ECOLIN_RS08090] or ompC [ECOLIN_RS12935]

165. CO2 transport via diffusion (extracellular to periplasm)
   CO2 [extracellular space] ⇌ CO2 [periplasm]
   Genes: phoE [ECOLIN_RS01820] or ompF [ECOLIN_RS04920] or ompN [ECOLIN_RS08090] or ompC [ECOLIN_RS12935]

166. L-carnitine transport via diffusion (extracellular to periplasm)
   L-Carnitine [extracellular space] ⇌ L-Carnitine [periplasm]
   Genes: phoE [ECOLIN_RS01820] or ompF [ECOLIN_RS04920] or ompN [ECOLIN_RS08090] or ompC [ECOLIN_RS12935]

167. Cobalt (Co+2) transport via diffusion (extracellular to periplasm)
   Co2+ [extracellular space] ⇌ Co2+ [periplasm]
   Genes: phoE [ECOLIN_RS01820] or ompF [ECOLIN_RS04920] or ompN [ECOLIN_RS08090] or ompC [ECOLIN_RS12935]

168. Deoxyinosine transport via diffusion (extracellular to periplasm)
   Deoxyinosine [extracellular space] ⇌ Deoxyinosine [periplasm]
   Genes: phoE [ECOLIN_RS01820] or ompF [ECOLIN_RS04920] or ompN [ECOLIN_RS08090] or ompC [ECOLIN_RS12935]

169. DIMP transport via diffusion (extracellular to periplasm)
   DIMP C10H12N4O7P [extracellular space] ⇌ DIMP C10H12N4O7P [periplasm]
   Genes: phoE [ECOLIN_RS01820] or ompF [ECOLIN_RS04920] or ompN [ECOLIN_RS08090] or ompC [ECOLIN_RS12935]

170. Dimethyl sulfide transport via diffusion (extracellular to periplasm)
   Dimethyl sulfide [extracellular space] ⇌ Dimethyl sulfide [periplasm]
   Genes: phoE [ECOLIN_RS01820] or ompF [ECOLIN_RS04920] or ompN [ECOLIN_RS08090] or ompC [ECOLIN_RS12935]

171. Cytosine transport via diffusion (extracellular to periplasm)
   Cytosine [extracellular space] ⇌ Cytosine [periplasm]
   Genes: phoE [ECOLIN_RS01820] or ompF [ECOLIN_RS04920] or ompN [ECOLIN_RS08090] or ompC [ECOLIN_RS12935]

172. Cyanate transport via diffusion (extracellular to periplasm)
   Cyanate [extracellular space] ⇌ Cyanate [periplasm]
   Genes: ompC [ECOLIN_RS12935] or phoE [ECOLIN_RS01820] or ompF [ECOLIN_RS04920] or ompN [ECOLIN_RS08090]

173. Mercury (Hg+2) transport via diffusion (extracellular to periplasm)
   Mercury charged 2 [extracellular space] ⇌ Mercury charged 2 [periplasm]
   Genes: phoE [ECOLIN_RS01820] or ompF [ECOLIN_RS04920] or ompN [ECOLIN_RS08090] or ompC [ECOLIN_RS12935]

174. Xanthosine transport via diffusion (extracellular to periplasm)
   Xanthosine [extracellular space] ⇌ Xanthosine [periplasm]
   Genes: phoE [ECOLIN_RS01820] or ompF [ECOLIN_RS04920] or ompN [ECOLIN_RS08090] or ompC [ECOLIN_RS12935]

175. L-cysteine transport via diffusion (extracellular to periplasm)
   L-Cysteine [extracellular space] ⇌ L-Cysteine [periplasm]
   Genes: phoE [ECOLIN_RS01820] or ompF [ECOLIN_RS04920] or ompN [ECOLIN_RS08090] or ompC [ECOLIN_RS12935]

176. Cytidine transport via diffusion (extracellular to periplasm)
   Cytidine [extracellular space] ⇌ Cytidine [periplasm]
   Genes: phoE [ECOLIN_RS01820] or ompF [ECOLIN_RS04920] or ompN [ECOLIN_RS08090] or ompC [ECOLIN_RS12935]

177. LalaDgluMdapDala (pentapeptide) transport via diffusion (extracellular to periplasm)
   L-alanine-D-glutamate-meso-2,6-diaminoheptanedioate-D-alanine [extracellular space] ⇌ L-alanine-D-glutamate-meso-2,6-diaminoheptanedioate-D-alanine [periplasm]
   Genes: phoE [ECOLIN_RS01820] or ompF [ECOLIN_RS04920] or ompN [ECOLIN_RS08090] or ompC [ECOLIN_RS12935]

178. Dihydroxyacetone transport via diffusion (extracellular to periplasm)
   Dihydroxyacetone [extracellular space] ⇌ Dihydroxyacetone [periplasm]
   Genes: phoE [ECOLIN_RS01820] or ompF [ECOLIN_RS04920] or ompN [ECOLIN_RS08090] or ompC [ECOLIN_RS12935]

179. Ethanol transport via diffusion (extracellular to periplasm)
   Ethanol [extracellular space] ⇌ Ethanol [periplasm]
   Genes: phoE [ECOLIN_RS01820] or ompF [ECOLIN_RS04920] or ompN [ECOLIN_RS08090] or ompC [ECOLIN_RS12935]

180. Decanoate transport via diffusion (extracellular to periplasm)
   Decanoate (n-C10:0) [extracellular space] ⇌ Decanoate (n-C10:0) [periplasm]
   Genes: phoE [ECOLIN_RS01820] or ompF [ECOLIN_RS04920] or ompN [ECOLIN_RS08090] or ompC [ECOLIN_RS12935]

181. Deoxyguanosine transport via diffusion (extracellular to periplasm)
   Deoxyguanosine [extracellular space] ⇌ Deoxyguanosine [periplasm]
   Genes: phoE [ECOLIN_RS01820] or ompF [ECOLIN_RS04920] or ompN [ECOLIN_RS08090] or ompC [ECOLIN_RS12935]

182. H2s transport via diffusion (extracellular to periplasm)
   Hydrogen sulfide [extracellular space] ⇌ Hydrogen sulfide [periplasm]
   Genes: ompN [ECOLIN_RS08090] or ompC [ECOLIN_RS12935] or phoE [ECOLIN_RS01820] or ompF [ECOLIN_RS04920]

183. Tyramine transport via diffusion (extracellular to periplasm)
   Tyramine [extracellular space] ⇌ Tyramine [periplasm]
   Genes: phoE [ECOLIN_RS01820] or ompF [ECOLIN_RS04920] or ompN [ECOLIN_RS08090] or ompC [ECOLIN_RS12935]

184. CMP transport via diffusion (extracellular to periplasm)
   CMP [extracellular space] ⇌ CMP [periplasm]
   Genes: phoE [ECOLIN_RS01820] or ompF [ECOLIN_RS04920] or ompN [ECOLIN_RS08090] or ompC [ECOLIN_RS12935]

185. DUMP transport via diffusion (extracellular to periplasm)
   DUMP [extracellular space] ⇌ DUMP [periplasm]
   Genes: phoE [ECOLIN_RS01820] or ompF [ECOLIN_RS04920] or ompN [ECOLIN_RS08090] or ompC [ECOLIN_RS12935]

186. XMP transport via diffusion (extracellular to periplasm)
   Xanthosine 5'-phosphate [extracellular space] ⇌ Xanthosine 5'-phosphate [periplasm]
   Genes: phoE [ECOLIN_RS01820] or ompF [ECOLIN_RS04920] or ompN [ECOLIN_RS08090] or ompC [ECOLIN_RS12935]

187. LalaDgluMdap (tripeptide) transport via diffusion (extracellular to periplasm)
   L-alanine-D-glutamate-meso-2,6-diaminoheptanedioate [extracellular space] ⇌ L-alanine-D-glutamate-meso-2,6-diaminoheptanedioate [periplasm]
   Genes: phoE [ECOLIN_RS01820] or ompF [ECOLIN_RS04920] or ompN [ECOLIN_RS08090] or ompC [ECOLIN_RS12935]

188. GlcNAc-anhMurNAc transport via diffusion (extracellular to periplasm)
   N-Acetyl-D-glucosamine(anhydrous)N-Acetylmuramic acid [extracellular space] ⇌ N-Acetyl-D-glucosamine(anhydrous)N-Acetylmuramic acid [periplasm]
   Genes: phoE [ECOLIN_RS01820] or ompF [ECOLIN_RS04920] or ompN [ECOLIN_RS08090] or ompC [ECOLIN_RS12935]

189. Formaldehyde transport via diffusion (extracellular to periplasm)
   Formaldehyde [extracellular space] ⇌ Formaldehyde [periplasm]
   Genes: phoE [ECOLIN_RS01820] or ompF [ECOLIN_RS04920] or ompN [ECOLIN_RS08090] or ompC [ECOLIN_RS12935]

190. Copper (Cu+2) transport via diffusion (extracellular to periplasm)
   Copper [extracellular space] ⇌ Copper [periplasm]
   Genes: ompN [ECOLIN_RS08090] or ompC [ECOLIN_RS12935] or phoE [ECOLIN_RS01820] or ompF [ECOLIN_RS04920]

191. Chloride (Cl-1) transport via diffusion (extracellular to periplasm)
   Chloride [extracellular space] ⇌ Chloride [periplasm]
   Genes: phoE [ECOLIN_RS01820] or ompF [ECOLIN_RS04920] or ompN [ECOLIN_RS08090] or ompC [ECOLIN_RS12935]

192. D-cysteine transport via diffusion (extracellular to periplasm)
   D-Cysteine [extracellular space] ⇌ D-Cysteine [periplasm]
   Genes: phoE [ECOLIN_RS01820] or ompF [ECOLIN_RS04920] or ompN [ECOLIN_RS08090] or ompC [ECOLIN_RS12935]

193. GMP transport via diffusion (extracellular to periplasm)
   GMP [extracellular space] ⇌ GMP [periplasm]
   Genes: ompC [ECOLIN_RS12935] or phoE [ECOLIN_RS01820] or ompF [ECOLIN_RS04920] or ompN [ECOLIN_RS08090]

194. IMP transport via diffusion (extracellular to periplasm)
   IMP [extracellular space] ⇌ IMP [periplasm]
   Genes: phoE [ECOLIN_RS01820] or ompF [ECOLIN_RS04920] or ompN [ECOLIN_RS08090] or ompC [ECOLIN_RS12935]

195. Glycero-3-phospho-1-inositol transport via diffusion (extracellular to periplasm)
   Sn-Glycero-3-phospho-1-inositol [extracellular space] ⇌ Sn-Glycero-3-phospho-1-inositol [periplasm]
   Genes: phoE [ECOLIN_RS01820] or ompF [ECOLIN_RS04920] or ompN [ECOLIN_RS08090] or ompC [ECOLIN_RS12935]

196. Glycerophoglycerol transport via diffusion (extracellular to periplasm)
   Glycerophosphoglycerol [extracellular space] ⇌ Glycerophosphoglycerol [periplasm]
   Genes: phoE [ECOLIN_RS01820] or ompF [ECOLIN_RS04920] or ompN [ECOLIN_RS08090] or ompC [ECOLIN_RS12935]

197. Glycero-3-phosphoethanolamine transport via diffusion (extracellular to periplasm)
   Sn-Glycero-3-phosphoethanolamine [extracellular space] ⇌ Sn-Glycero-3-phosphoethanolamine [periplasm]
   Genes: ompF [ECOLIN_RS04920] or ompN [ECOLIN_RS08090] or ompC [ECOLIN_RS12935] or phoE [ECOLIN_RS01820]

198. Glycero-3-phosphocholine transport via diffusion (extracellular to periplasm)
   Sn-Glycero-3-phosphocholine [extracellular space] ⇌ Sn-Glycero-3-phosphocholine [periplasm]
   Genes: phoE [ECOLIN_RS01820] or ompF [ECOLIN_RS04920] or ompN [ECOLIN_RS08090] or ompC [ECOLIN_RS12935]

199. UMP transport via diffusion (extracellular to periplasm)
   UMP [extracellular space] ⇌ UMP [periplasm]
   Genes: ompF [ECOLIN_RS04920] or ompN [ECOLIN_RS08090] or ompC [ECOLIN_RS12935] or phoE [ECOLIN_RS01820]

200. D-glucose 1-phosphate transport via diffusion
   D-Glucose 1-phosphate [extracellular space] ⇌ D-Glucose 1-phosphate [periplasm]
   Genes: phoE [ECOLIN_RS01820] or ompF [ECOLIN_RS04920] or ompN [ECOLIN_RS08090] or ompC [ECOLIN_RS12935]

201. Shikimate transport via diffusion (extracellular to periplasm)
   Shikimate [extracellular space] ⇌ Shikimate [periplasm]
   Genes: phoE [ECOLIN_RS01820] or ompF [ECOLIN_RS04920] or ompN [ECOLIN_RS08090] or ompC [ECOLIN_RS12935]

202. Manganese (Mn+2) transport via diffusion (extracellular to periplasm)
   Manganese [extracellular space] ⇌ Manganese [periplasm]
   Genes: phoE [ECOLIN_RS01820] or ompF [ECOLIN_RS04920] or ompN [ECOLIN_RS08090] or ompC [ECOLIN_RS12935]

203. D-galactose 1-phosphate transport via diffusion (extracellular to periplasm)
   Alpha-D-Galactose 1-phosphate [extracellular space] ⇌ Alpha-D-Galactose 1-phosphate [periplasm]
   Genes: phoE [ECOLIN_RS01820] or ompF [ECOLIN_RS04920] or ompN [ECOLIN_RS08090] or ompC [ECOLIN_RS12935]

204. Superoxide anion transport via diffusion (extracellular to periplasm)
   Superoxide anion [extracellular space] ⇌ Superoxide anion [periplasm]
   Genes: ompN [ECOLIN_RS08090] or ompC [ECOLIN_RS12935] or phoE [ECOLIN_RS01820] or ompF [ECOLIN_RS04920]

205. L-homoserine transport via diffusion (extracellular to periplasm)
   L-Homoserine [extracellular space] ⇌ L-Homoserine [periplasm]
   Genes: phoE [ECOLIN_RS01820] or ompF [ECOLIN_RS04920] or ompN [ECOLIN_RS08090] or ompC [ECOLIN_RS12935]

206. SO2 transport via diffusion (extracellular to periplasm)
   Sulfur dioxide [extracellular space] ⇌ Sulfur dioxide [periplasm]
   Genes: phoE [ECOLIN_RS01820] or ompF [ECOLIN_RS04920] or ompN [ECOLIN_RS08090] or ompC [ECOLIN_RS12935]

207. DAMP transport via diffusion (extracellular to periplasm)
   DAMP [extracellular space] ⇌ DAMP [periplasm]
   Genes: phoE [ECOLIN_RS01820] or ompF [ECOLIN_RS04920] or ompN [ECOLIN_RS08090] or ompC [ECOLIN_RS12935]

208. DCMP transport via diffusion (extracellular to periplasm)
   DCMP [extracellular space] ⇌ DCMP [periplasm]
   Genes: phoE [ECOLIN_RS01820] or ompF [ECOLIN_RS04920] or ompN [ECOLIN_RS08090] or ompC [ECOLIN_RS12935]

209. DGMP transport via diffusion (extracellular to periplasm)
   DGMP [extracellular space] ⇌ DGMP [periplasm]
   Genes: phoE [ECOLIN_RS01820] or ompF [ECOLIN_RS04920] or ompN [ECOLIN_RS08090] or ompC [ECOLIN_RS12935]

210. DTMP transport via diffusion (extracellular to periplasm)
   DTMP [extracellular space] ⇌ DTMP [periplasm]
   Genes: phoE [ECOLIN_RS01820] or ompF [ECOLIN_RS04920] or ompN [ECOLIN_RS08090] or ompC [ECOLIN_RS12935]

211. O-Acetyl-L-serine transport via diffusion (extracellular to periplasm)
   O-Acetyl-L-serine [extracellular space] ⇌ O-Acetyl-L-serine [periplasm]
   Genes: ompN [ECOLIN_RS08090] or ompC [ECOLIN_RS12935] or phoE [ECOLIN_RS01820] or ompF [ECOLIN_RS04920]

212. D-alanyl-D-alanine (DalaDala) transport via diffusion (extracellular to periplasm)
   D-Alanyl-D-alanine [extracellular space] ⇌ D-Alanyl-D-alanine [periplasm]
   Genes: phoE [ECOLIN_RS01820] or ompF [ECOLIN_RS04920] or ompN [ECOLIN_RS08090] or ompC [ECOLIN_RS12935]

213. Malate transport via diffusion (extracellular to periplasm)
   L-Malate [extracellular space] ⇌ L-Malate [periplasm]
   Genes: phoE [ECOLIN_RS01820] or ompF [ECOLIN_RS04920] or ompN [ECOLIN_RS08090] or ompC [ECOLIN_RS12935]

214. Nitrate transport via diffusion (extracellular to periplasm)
   Nitrate [extracellular space] ⇌ Nitrate [periplasm]
   Genes: ompN [ECOLIN_RS08090] or phoE [ECOLIN_RS01820] or ompF [ECOLIN_RS04920] or ompC [ECOLIN_RS12935]

215. Ribose transport via diffusion (extracellular to periplasm)
   D-Ribose [extracellular space] ⇌ D-Ribose [periplasm]
   Genes: phoE [ECOLIN_RS01820] or ompF [ECOLIN_RS04920] or ompN [ECOLIN_RS08090] or ompC [ECOLIN_RS12935]

216. Thiamine transport via diffusion (extracellular to periplasm)
   Thiamin [extracellular space] ⇌ Thiamin [periplasm]
   Genes: phoE [ECOLIN_RS01820] or ompF [ECOLIN_RS04920] or ompN [ECOLIN_RS08090] or ompC [ECOLIN_RS12935]

217. L-xylulose transport via diffusion (extracellular to periplasm)
   L-Xylulose [extracellular space] ⇌ L-Xylulose [periplasm]
   Genes: phoE [ECOLIN_RS01820] or ompF [ECOLIN_RS04920] or ompN [ECOLIN_RS08090] or ompC [ECOLIN_RS12935]

218. Allose transport via diffusion (extracellular to periplasm)
   D-Allose [extracellular space] ⇌ D-Allose [periplasm]
   Genes: ompF [ECOLIN_RS04920] or phoE [ECOLIN_RS01820] or ompN [ECOLIN_RS08090] or ompC [ECOLIN_RS12935]

219. Dihydroxyphenylacetaldehyde transport via diffusion (extracellular to periplasm)
   3,4-Dihydroxyphenylacetaldehyde [extracellular space] ⇌ 3,4-Dihydroxyphenylacetaldehyde [periplasm]
   Genes: phoE [ECOLIN_RS01820] or ompF [ECOLIN_RS04920] or ompN [ECOLIN_RS08090] or ompC [ECOLIN_RS12935]

220. L-proline transport via diffusion (extracellular to periplasm)
   L-Proline [extracellular space] ⇌ L-Proline [periplasm]
   Genes: ompN [ECOLIN_RS08090] or ompC [ECOLIN_RS12935] or phoE [ECOLIN_RS01820] or ompF [ECOLIN_RS04920]

221. 2,3-diaminopropionate transport via diffusion
   2,3-diaminopropionate [extracellular space] ⇌ 2,3-diaminopropionate [periplasm]
   Genes: phoE [ECOLIN_RS01820] or ompF [ECOLIN_RS04920] or ompN [ECOLIN_RS08090] or ompC [ECOLIN_RS12935]

222. Guanosine transport via diffusion (extracellular to periplasm)
   Guanosine [extracellular space] ⇌ Guanosine [periplasm]
   Genes: phoE [ECOLIN_RS01820] or ompF [ECOLIN_RS04920] or ompN [ECOLIN_RS08090] or ompC [ECOLIN_RS12935]

223. D-sorbitol transport via diffusion (extracellular to periplasm)
   D-Sorbitol [extracellular space] ⇌ D-Sorbitol [periplasm]
   Genes: phoE [ECOLIN_RS01820] or ompF [ECOLIN_RS04920] or ompN [ECOLIN_RS08090] or ompC [ECOLIN_RS12935]

224. Formate transport via diffusion (extracellular to periplasm)
   Formate [extracellular space] ⇌ Formate [periplasm]
   Genes: phoE [ECOLIN_RS01820] or ompF [ECOLIN_RS04920] or ompN [ECOLIN_RS08090] or ompC [ECOLIN_RS12935]

225. Alpha-ketoglutarate transport via diffusion (extracellular to periplasm)
   2-Oxoglutarate [extracellular space] ⇌ 2-Oxoglutarate [periplasm]
   Genes: phoE [ECOLIN_RS01820] or ompF [ECOLIN_RS04920] or ompN [ECOLIN_RS08090] or ompC [ECOLIN_RS12935]

226. Allantoin transport via diffusion (extracellular to periplasm)
   Allantoin [extracellular space] ⇌ Allantoin [periplasm]
   Genes: phoE [ECOLIN_RS01820] or ompF [ECOLIN_RS04920] or ompN [ECOLIN_RS08090] or ompC [ECOLIN_RS12935]

227. L-asparagine transport via diffusion (extracellular to periplasm)
   L-Asparagine [extracellular space] ⇌ L-Asparagine [periplasm]
   Genes: phoE [ECOLIN_RS01820] or ompF [ECOLIN_RS04920] or ompN [ECOLIN_RS08090] or ompC [ECOLIN_RS12935]

228. Propanal transport via diffusion (extracellular to periplasm)
   Propanal [extracellular space] ⇌ Propanal [periplasm]
   Genes: phoE [ECOLIN_RS01820] or ompF [ECOLIN_RS04920] or ompN [ECOLIN_RS08090] or ompC [ECOLIN_RS12935]

229. Calcium (Ca+2) transport via diffusion (extracellular to periplasm), EC 3.6.3.8
   Calcium [extracellular space] ⇌ Calcium [periplasm]
   Genes: phoE [ECOLIN_RS01820] or ompF [ECOLIN_RS04920] or ompN [ECOLIN_RS08090] or ompC [ECOLIN_RS12935]

230. Copper (Cu+1) transport via diffusion (extracellular to periplasm)
   Cu+ [extracellular space] ⇌ Cu+ [periplasm]
   Genes: phoE [ECOLIN_RS01820] or ompF [ECOLIN_RS04920] or ompN [ECOLIN_RS08090] or ompC [ECOLIN_RS12935]

231. (R)-Propane-1,2-diol transport via diffusion (extracellular to periplasm)
   (R)-Propane-1,2-diol [extracellular space] ⇌ (R)-Propane-1,2-diol [periplasm]
   Genes: phoE [ECOLIN_RS01820] or ompF [ECOLIN_RS04920] or ompN [ECOLIN_RS08090] or ompC [ECOLIN_RS12935]

232. L-Prolinylglycine transport via diffusion (extracellular to periplasm)
   L-Prolinylglycine [extracellular space] ⇌ L-Prolinylglycine [periplasm]
   Genes: phoE [ECOLIN_RS01820] or ompF [ECOLIN_RS04920] or ompN [ECOLIN_RS08090] or ompC [ECOLIN_RS12935]

233. Fructose 6-phosphate transport via diffusion (extracellular to periplasm)
   D-Fructose 6-phosphate [extracellular space] ⇌ D-Fructose 6-phosphate [periplasm]
   Genes: phoE [ECOLIN_RS01820] or ompF [ECOLIN_RS04920] or ompN [ECOLIN_RS08090] or ompC [ECOLIN_RS12935]

234. D-glucosamine 6-phosphate transport via diffusion (extracellular to periplasm)
   D-Glucosamine 6-phosphate [extracellular space] ⇌ D-Glucosamine 6-phosphate [periplasm]
   Genes: phoE [ECOLIN_RS01820] or ompF [ECOLIN_RS04920] or ompN [ECOLIN_RS08090] or ompC [ECOLIN_RS12935]

235. L-Cysteinylglycine transport via diffusion (extracellular to periplasm)
   Cys Gly [extracellular space] ⇌ Cys Gly [periplasm]
   Genes: phoE [ECOLIN_RS01820] or ompF [ECOLIN_RS04920] or ompN [ECOLIN_RS08090] or ompC [ECOLIN_RS12935]

236. Glutathione (ox) transport via diffusion (extracellular to periplasm)
   Oxidized glutathione [extracellular space] ⇌ Oxidized glutathione [periplasm]
   Genes: phoE [ECOLIN_RS01820] or ompF [ECOLIN_RS04920] or ompN [ECOLIN_RS08090] or ompC [ECOLIN_RS12935]

237. Glutathione transport via diffusion (extracellular to periplasm)
   Reduced glutathione [extracellular space] ⇌ Reduced glutathione [periplasm]
   Genes: phoE [ECOLIN_RS01820] or ompF [ECOLIN_RS04920] or ompN [ECOLIN_RS08090] or ompC [ECOLIN_RS12935]

238. L-galactonate transport via diffusion (extracellular to periplasm)
   L-Galactonate [extracellular space] ⇌ L-Galactonate [periplasm]
   Genes: ompC [ECOLIN_RS12935] or ompN [ECOLIN_RS08090] or ompF [ECOLIN_RS04920] or phoE [ECOLIN_RS01820]

239. D-Malate transport via diffusion (extracellular to periplasm)
   D-Malate [extracellular space] ⇌ D-Malate [periplasm]
   Genes: ompN [ECOLIN_RS08090] or ompC [ECOLIN_RS12935] or phoE [ECOLIN_RS01820] or ompF [ECOLIN_RS04920]

240. Orotate transport via diffusion (extracellular to periplasm)
   Orotate [extracellular space] ⇌ Orotate [periplasm]
   Genes: ompN [ECOLIN_RS08090] or ompF [ECOLIN_RS04920] or ompC [ECOLIN_RS12935] or phoE [ECOLIN_RS01820]

241. 5-Dehydro-D-gluconate transport via diffusion (extracellular to periplasm)
   5-Dehydro-D-gluconate [extracellular space] ⇌ 5-Dehydro-D-gluconate [periplasm]
   Genes: ompN [ECOLIN_RS08090] or phoE [ECOLIN_RS01820] or ompF [ECOLIN_RS04920] or ompC [ECOLIN_RS12935]

242. Tungstate transport via diffusion (extracellular to periplasm)
   Tungstate [extracellular space] ⇌ Tungstate [periplasm]
   Genes: ompF [ECOLIN_RS04920] or ompC [ECOLIN_RS12935] or ompN [ECOLIN_RS08090] or phoE [ECOLIN_RS01820]

243. 5-Methylthio-D-ribose transport via proton diffusion (extracellular to periplasm)
   5-Methylthio-D-ribose [extracellular space] ⇌ 5-Methylthio-D-ribose [periplasm]
   Genes: ompN [ECOLIN_RS08090] or ompF [ECOLIN_RS04920] or ompC [ECOLIN_RS12935] or phoE [ECOLIN_RS01820]

244. Propionate transport via diffusion
   Propionate (n-C3:0) [extracellular space] ⇌ Propionate (n-C3:0) [periplasm]
   Genes: phoE [ECOLIN_RS01820] or ompN [ECOLIN_RS08090] or ompF [ECOLIN_RS04920] or ompC [ECOLIN_RS12935]

245. Psicoselysine transporter via diffusion (extracellular)
   Psicoselysine [extracellular space] ⇌ Psicoselysine [periplasm]
   Genes: ompF [ECOLIN_RS04920] or ompC [ECOLIN_RS12935] or ompN [ECOLIN_RS08090] or phoE [ECOLIN_RS01820]

246. Thymine transport via diffusion (extracellular to periplasm)
   Thymine [extracellular space] ⇌ Thymine [periplasm]
   Genes: phoE [ECOLIN_RS01820] or ompN [ECOLIN_RS08090] or ompC [ECOLIN_RS12935] or ompF [ECOLIN_RS04920]

247. L-alanyl-D-glutamate transport via diffusion (extracellular to periplasm)
   L-alanine-D-glutamate [extracellular space] ⇌ L-alanine-D-glutamate [periplasm]
   Genes: ompC [ECOLIN_RS12935] or ompN [ECOLIN_RS08090] or phoE [ECOLIN_RS01820] or ompF [ECOLIN_RS04920]

248. 3-hydroxypropionate transport via diffusion (extracellular to periplasm)
   3-Hydroxypropanoate [extracellular space] ⇌ 3-Hydroxypropanoate [periplasm]
   Genes: ompN [ECOLIN_RS08090] or ompF [ECOLIN_RS04920] or ompC [ECOLIN_RS12935] or phoE [ECOLIN_RS01820]

249. Minocycline transport via diffusion (extracellular to periplasm)
   Minocycline [extracellular space] ⇌ Minocycline [periplasm]
   Genes: ompN [ECOLIN_RS08090] or phoE [ECOLIN_RS01820] or ompF [ECOLIN_RS04920] or ompC [ECOLIN_RS12935]

250. Doxorubicin transport via diffusion (extracellular to periplasm)
   Doxorubicin [extracellular space] ⇌ Doxorubicin [periplasm]
   Genes: ompF [ECOLIN_RS04920] or ompC [ECOLIN_RS12935] or ompN [ECOLIN_RS08090] or phoE [ECOLIN_RS01820]

251. Selenate transport via diffusion (extracellular to periplasm)
   Selenate [extracellular space] ⇌ Selenate [periplasm]
   Genes: ompN [ECOLIN_RS08090] or ompF [ECOLIN_RS04920] or ompC [ECOLIN_RS12935] or phoE [ECOLIN_RS01820]

252. Methanol transport via diffusion (extracellular to periplasm)
   Methanol [extracellular space] ⇌ Methanol [periplasm]
   Genes: ompF [ECOLIN_RS04920] or ompN [ECOLIN_RS08090] or ompC [ECOLIN_RS12935] or phoE [ECOLIN_RS01820]

253. Tetracycline transport via diffusion (extracellular to periplasm)
   Tetracycline [extracellular space] ⇌ Tetracycline [periplasm]
   Genes: ompF [ECOLIN_RS04920] or phoE [ECOLIN_RS01820] or ompN [ECOLIN_RS08090] or ompC [ECOLIN_RS12935]

254. Chloramphenicol transport via diffusion (extracellular to periplasm)
   Chloramphenicol [extracellular space] ⇌ Chloramphenicol [periplasm]
   Genes: ompC [ECOLIN_RS12935] or ompF [ECOLIN_RS04920] or ompN [ECOLIN_RS08090] or phoE [ECOLIN_RS01820]

255. L-alanyl-L-glutamate transport via diffusion (extracellular to periplasm)
   L-alanine-L-glutamate [extracellular space] ⇌ L-alanine-L-glutamate [periplasm]
   Genes: ompN [ECOLIN_RS08090] or phoE [ECOLIN_RS01820] or ompF [ECOLIN_RS04920] or ompC [ECOLIN_RS12935]

256. Selenite transport via diffusion (extracellular to periplasm)
   Selenite [extracellular space] ⇌ Selenite [periplasm]
   Genes: ompN [ECOLIN_RS08090] or ompF [ECOLIN_RS04920] or ompC [ECOLIN_RS12935] or phoE [ECOLIN_RS01820]

257. D-tartrate transport via diffusion (extracellular to periplasm)
   D-tartrate [extracellular space] ⇌ D-tartrate [periplasm]
   Genes: ompN [ECOLIN_RS08090] or ompC [ECOLIN_RS12935] or phoE [ECOLIN_RS01820] or ompF [ECOLIN_RS04920]

258. Biotin transport via diffusion (extracellular to periplasm)
   Biotin [extracellular space] ⇌ Biotin [periplasm]
   Genes: ompC [ECOLIN_RS12935] or ompN [ECOLIN_RS08090] or phoE [ECOLIN_RS01820] or ompF [ECOLIN_RS04920]

259. Arbutin transport via diffusion (extracellular to periplasm)
   Arbutin [extracellular space] → Arbutin [periplasm]
   Genes: ompC [ECOLIN_RS12935] or ompF [ECOLIN_RS04920] or ompN [ECOLIN_RS08090] or phoE [ECOLIN_RS01820]

260. Pyridoxal transport via diffusion (extracellular)
   Pyridoxal [extracellular space] ⇌ Pyridoxal [periplasm]
   Genes: ompC [ECOLIN_RS12935] or ompF [ECOLIN_RS04920] or ompN [ECOLIN_RS08090] or phoE [ECOLIN_RS01820]

261. Pyridoxine transport via diffusion (extracellular)
   Pyridoxine [extracellular space] ⇌ Pyridoxine [periplasm]
   Genes: ompC [ECOLIN_RS12935] or ompF [ECOLIN_RS04920] or ompN [ECOLIN_RS08090] or phoE [ECOLIN_RS01820]

262. D-xylonate transport via diffusion (extracellular)
   D-Xylonate [extracellular space] ⇌ D-Xylonate [periplasm]
   Genes: ompN [ECOLIN_RS08090] or ompF [ECOLIN_RS04920] or ompC [ECOLIN_RS12935]

263. Pyridoxamine transport via diffusion (extracellular)
   Pyridoxamine [extracellular space] ⇌ Pyridoxamine [periplasm]
   Genes: ompC [ECOLIN_RS12935] or ompF [ECOLIN_RS04920] or ompN [ECOLIN_RS08090] or phoE [ECOLIN_RS01820]

264. Pseudouridine transport via diffusion (extracellular to periplasm)
   Pseudouridine [extracellular space] ⇌ Pseudouridine [periplasm]
   Genes: ompF [ECOLIN_RS04920] or ompN [ECOLIN_RS08090] or ompC [ECOLIN_RS12935] or phoE [ECOLIN_RS01820]

265. Chitobiose transport via diffusion (extracellular to periplasm)
   N,N'-diacetylchitobiose [extracellular space] ⇌ N,N'-diacetylchitobiose [periplasm]
   Genes: ompC [ECOLIN_RS12935] or ompF [ECOLIN_RS04920] or ompN [ECOLIN_RS08090] or phoE [ECOLIN_RS01820] or chiP [ECOLIN_RS03685]

266. D-carnitine transport via diffusion (extracellular to periplasm)
   D-Carnitine [extracellular space] ⇌ D-Carnitine [periplasm]
   Genes: ompN [ECOLIN_RS08090] or ompC [ECOLIN_RS12935] or phoE [ECOLIN_RS01820] or ompF [ECOLIN_RS04920]

267. Cellobiose transport transport via diffusion extracellular to periplasm
   Cellobiose [extracellular space] ⇌ Cellobiose [periplasm]
   Genes: phoE [ECOLIN_RS01820] or ompN [ECOLIN_RS08090] or ompF [ECOLIN_RS04920] or ompC [ECOLIN_RS12935]

268. Cellobiose transport via permease
   Cellobiose [periplasm] → Cellobiose [cytosol]
   Genes: C_RS09200 [ECOLIN_RS08750]

269. Uric acid transport
   Urate [extracellular space] ⇌ Urate [periplasm]
   Genes: ompC [ECOLIN_RS12935] or phoE [ECOLIN_RS01820] or ompF [ECOLIN_RS04920] or ompN [ECOLIN_RS08090]

270. Fluoride transport via diffusion
   Fluoride [periplasm] ⇌ Fluoride [extracellular space]
   Genes: phoE [ECOLIN_RS01820] or ompF [ECOLIN_RS04920] or ompC [ECOLIN_RS12935] or ompN [ECOLIN_RS08090]

271. L cystine transport via diffusion extracellular to periplasm
   L Cystine [extracellular space] ⇌ L Cystine [periplasm]
   Genes: ompF [ECOLIN_RS04920] or phoE [ECOLIN_RS01820] or ompN [ECOLIN_RS08090] or ompC [ECOLIN_RS12935]

272. Fusidic acid transport via diffusion (extracellular to periplasm)
   Fusidic acid [extracellular space] ⇌ Fusidic acid [periplasm]
   Genes: ompC [ECOLIN_RS12935] or ompF [ECOLIN_RS04920] or ompN [ECOLIN_RS08090] or phoE [ECOLIN_RS01820]

273. Quinate transport via diffusion (extracellular to periplasm)
   Quinate [extracellular space] ⇌ Quinate [periplasm]
   Genes: ompC [ECOLIN_RS12935] or ompN [ECOLIN_RS08090] or phoE [ECOLIN_RS01820] or ompF [ECOLIN_RS04920]

274. Deoxyribose transport via diffusion extracellular to periplasm
   Deoxyribose [extracellular space] ⇌ Deoxyribose [periplasm]
   Genes: phoE [ECOLIN_RS01820] or ompN [ECOLIN_RS08090] or ompC [ECOLIN_RS12935]

275. 3 Phospho D glycerate transport via diffusion extracellular to periplasm
   3-Phospho-D-glycerate [extracellular space] ⇌ 3-Phospho-D-glycerate [periplasm]
   Genes: phoE [ECOLIN_RS01820] or ompN [ECOLIN_RS08090] or ompC [ECOLIN_RS12935]

276. 3 hydroxyphenylacetic acid transport via diffusion extracellular to periplasm
   3 Hydroxyphenylacetic acid [extracellular space] ⇌ 3 Hydroxyphenylacetic acid [periplasm]
   Genes: phoE [ECOLIN_RS01820] or ompF [ECOLIN_RS04920] or ompN [ECOLIN_RS08090] or ompC [ECOLIN_RS12935]

277. D Galactosamine transport transport via diffusion extracellular to periplasm
   D Galactosamine [extracellular space] ⇌ D Galactosamine [periplasm]
   Genes: phoE [ECOLIN_RS01820] or ompF [ECOLIN_RS04920] or ompN [ECOLIN_RS08090] or ompC [ECOLIN_RS12935]

278. Salicin transport transport via diffusion extracellular to periplasm
   Salicin [extracellular space] ⇌ Salicin [periplasm]
   Genes: phoE [ECOLIN_RS01820] or ompF [ECOLIN_RS04920] or ompN [ECOLIN_RS08090] or ompC [ECOLIN_RS12935]

279. Salicin transport via permease
   Salicin [periplasm] → Salicin [cytosol]
   Genes: C_RS09200 [ECOLIN_RS08750]

280. Raffinose transport transport via diffusion extracellular to periplasm
   Raffinose [extracellular space] ⇌ Raffinose [periplasm]
   Genes: phoE [ECOLIN_RS01820] or ompF [ECOLIN_RS04920] or ompN [ECOLIN_RS08090] or ompC [ECOLIN_RS12935]

281. D-arabinose transport via diffusion (extracellular to periplasm)
   D Arabinose [extracellular space] ⇌ D Arabinose [periplasm]
   Genes: phoE [ECOLIN_RS01820] or ompF [ECOLIN_RS04920] or ompN [ECOLIN_RS08090] or ompC [ECOLIN_RS12935]

282. Salmochelin SX via diffusion extracellular to periplasm
   Salmochelin-SX [extracellular space] ⇌ Salmochelin-SX [periplasm]
   Genes: phoE [ECOLIN_RS01820] or ompN [ECOLIN_RS08090] or ompC [ECOLIN_RS12935]

283. Citrate transport via diffusion extracellular to periplasm
   Isocitrate [extracellular space] ⇌ Isocitrate [periplasm]
   Genes: phoE [ECOLIN_RS01820] or ompN [ECOLIN_RS08090] or ompC [ECOLIN_RS12935]

284. Oxaloacetate transport via diffusion extracellular to periplasm, EC 5.3.2.2
   Oxaloacetate [extracellular space] ⇌ Oxaloacetate [periplasm]
   Genes: ompN [ECOLIN_RS08090] or phoE [ECOLIN_RS01820] or ompC [ECOLIN_RS12935]

285. Tetrathionate transport via diffusion extracellular to periplasm
   Tetrathionate [extracellular space] ⇌ Tetrathionate [periplasm]
   Genes: phoE [ECOLIN_RS01820] or ompN [ECOLIN_RS08090] or ompC [ECOLIN_RS12935]

286. D Tagatose transport via diffusion extracellular to periplasm
   D-Tagatose [extracellular space] ⇌ D-Tagatose [periplasm]
   Genes: phoE [ECOLIN_RS01820] or ompN [ECOLIN_RS08090] or ompC [ECOLIN_RS12935]

287. Cisaconitat transport via diffusion extracellular to periplasm
   Cis-Aconitate [extracellular space] ⇌ Cis-Aconitate [periplasm]
   Genes: phoE [ECOLIN_RS01820] or ompN [ECOLIN_RS08090] or ompC [ECOLIN_RS12935]

288. Aminoimidazole riboside transport via diffusion extracellular to periplasm
   Aminoimidazole-riboside [extracellular space] ⇌ Aminoimidazole-riboside [periplasm]
   Genes: phoE [ECOLIN_RS01820] or ompN [ECOLIN_RS08090] or ompC [ECOLIN_RS12935]

289. AEP transport via diffusion extracellular to periplasm
   2-Aminoethylphosphonate [extracellular space] ⇌ 2-Aminoethylphosphonate [periplasm]
   Genes: phoE [ECOLIN_RS01820] or ompN [ECOLIN_RS08090] or ompC [ECOLIN_RS12935]

290. D Glycerate 2 phosphate transport via diffusion extracellular to periplasm
   D-Glycerate 2-phosphate [extracellular space] ⇌ D-Glycerate 2-phosphate [periplasm]
   Genes: phoE [ECOLIN_RS01820] or ompN [ECOLIN_RS08090] or ompC [ECOLIN_RS12935]

291. Formamide transport via diffusion extracellular to periplasm
   Formamide [extracellular space] ⇌ Formamide [periplasm]
   Genes: phoE [ECOLIN_RS01820] or ompN [ECOLIN_RS08090] or ompC [ECOLIN_RS12935]

Subsystem: Transport, Outer Membrane Porin